Cardiolipin Biosynthesis CL(a-13:0/14:0/18:2(9Z,11Z)/18:2(9Z,11Z)) (SMP0675207)

Organism: Rattus norvegicus
Category: Metabolite Pathway / Metabolic
Propagated by homology from SMP0230621

Summary:
Cardiolipin (CL) is an important component of the inner mitochondrial membrane where it constitutes about 20% of the total lipid composition. It is essential for the optimal function of numerous enzymes that are involved in mitochondrial energy metabolism (Wikipedia). Cardiolipin biosynthesis occurs mainly in the mitochondria, but there also exists an alternative synthesis route for CDP-diacylglycerol that takes place in the endoplasmic reticulum. This second route may supplement this pathway. All membrane-localized enzymes are coloured dark green in the image. First, dihydroxyacetone phosphate (or glycerone phosphate) from glycolysis is used by the cytosolic enzyme glycerol-3-phosphate dehydrogenase [NAD(+)] to synthesize sn-glycerol 3-phosphate. Second, the mitochondrial outer membrane enzyme glycerol-3-phosphate acyltransferase esterifies an acyl-group to the sn-1 position of sn-glycerol 3-phosphate to form 1-acyl-sn-glycerol 3-phosphate (lysophosphatidic acid or LPA). Third, the enzyme 1-acyl-sn-glycerol-3-phosphate acyltransferase converts LPA into phosphatidic acid (PA or 1,2-diacyl-sn-glycerol 3-phosphate) by esterifying an acyl-group to the sn-2 position of the glycerol backbone. PA is then transferred to the inner mitochondrial membrane to continue cardiolipin synthesis. Fourth, magnesium-dependent phosphatidate cytidylyltransferase catalyzes the conversion of PA into CDP-diacylglycerol. Fifth, CDP-diacylglycerol--glycerol-3-phosphate 3-phosphatidyltransferase synthesizes phosphatidylglycerophosphate (PGP). Sixth, phosphatidylglycerophosphatase and protein-tyrosine phosphatase dephosphorylates PGP to form phosphatidylglycerol (PG). Last, cardiolipin synthase catalyzes the synthesis of cardiolipin by transferring a phosphatidyl group from a second CDP-diacylglycerol to PG. It requires a divalent metal cation cofactor.

References:
PMID 15057822, PMID 22673903, PMID 15489334, PMID 15632090